One subsystem of Path2Models BMID000000142239, a genome-scale metabolic model of Prevotella dentalis (strain ATCC 49559 / DSM 3688 / JCM 13448 / NCTC 12043 / ES 2772): 20 reactions and 25 genes.
The model assigns no subsystems; reactions are grouped by the KEGG pathway of their KEGG reaction, so a group may be only a fragment of its pathway. Arrows are two-way because the pipeline did not curate directions.

1. isocitrate hydro-lyase (cis-aconitate-forming), EC 4.2.1.3
   H2O + cis-aconitate(3-) ⇌ isocitrate(3-)  (intracellular)
   Genes: Prede_2249

2. Isocitrate:NADP+ oxidoreductase (decarboxylating), EC 1.1.1.42
   CO(2) + 2-oxoglutarate + NADPH ⇌ NADP(+) + isocitrate(3-)  (intracellular)
   Genes: Prede_1103

3. 5,10-methylenetetrahydrofolate:NADP+ oxidoreductase, EC 1.5.1.5
   (6R)-5,10-methylenetetrahydrofolate + NADP(+) ⇌ (6R)-5,10-methenyltetrahydrofolate + NADPH  (intracellular)
   Genes: Prede_0820

4. 5,10-Methenyltetrahydrofolate 5-hydrolase (decyclizing), EC 3.5.4.9, 6.3.4.3
   H2O + (6R)-5,10-methenyltetrahydrofolate ⇌ H(+) + 10-formyltetrahydrofolate(2-)  (intracellular)
   Genes: Prede_0820

5. Formate:tetrahydrofolate ligase (ADP-forming), EC 3.5.4.9, 6.3.4.3
   ATP + formate + (6S)-5,6,7,8-tetrahydrofolate ⇌ 10-formyltetrahydrofolate(2-) + ADP + phosphate  (intracellular)
   Genes: Prede_0959 or Prede_0285 or Prede_0448

6. citrate hydro-lyase (cis-aconitate-forming), EC 4.2.1.3, 4.2.1.4
   H2O + cis-aconitate(3-) ⇌ citrate  (intracellular)
   Genes: Prede_2249

7. acetyl-CoA:oxaloacetate C-acetyltransferase [(pro-S)-carboxymethyl-forming, ADP-phosphorylating], EC 2.3.3.8, 4.1.3.6
   CoA + citrate + ATP ⇌ acetyl-CoA(4-) + oxaloacetate + ADP + phosphate  (intracellular)
   Genes: Prede_2250

8. Acetate:CoA ligase (AMP-forming), EC 6.2.1.1
   diphosphate(3-) + AMP + acetyl-CoA(4-) ⇌ CoA + acetate + ATP  (intracellular)
   Genes: Prede_0152

9. ATP:acetate phosphotransferase, EC 2.7.2.1, 2.7.2.15
   acetyl phosphate(2-) + ADP ⇌ acetate + ATP  (intracellular)
   Genes: Prede_0134

10. acetyl-CoA:phosphate acetyltransferase, EC 2.3.1.8
   CoA + acetyl phosphate(2-) ⇌ acetyl-CoA(4-) + phosphate  (intracellular)
   Genes: Prede_0133

11. pyruvate:ferredoxin 2-oxidoreductase (CoA-acetylating), EC 1.2.7.-, 1.2.7.1
   H(+) + CO(2) + reduced ferredoxin + acetyl-CoA(4-) ⇌ CoA + oxidized ferredoxin + pyruvate  (intracellular)
   Genes: Prede_1945 or Prede_2033 or Prede_0807

12. 2-oxoglutarate:ferredoxin oxidoreductase (decarboxylating), EC 1.2.7.3
   2 H(+) + CO(2) + 2 reduced ferredoxin + succinyl-CoA(5-) ⇌ CoA + 2 oxidized ferredoxin + 2-oxoglutarate  (intracellular)
   Genes: Prede_1278 or Prede_1279 or Prede_1945

13. Pyruvate:carbon-dioxide ligase (ADP-forming), EC 6.4.1.1
   pyruvate + ATP + bicarbonate ⇌ H(+) + oxaloacetate + ADP + phosphate  (intracellular)
   Genes: Prede_1608

14. (S)-malate:NAD+ oxidoreductase, EC 1.1.1.299, 1.1.1.37, 1.1.1.38
   H(+) + NADH(2-) + oxaloacetate ⇌ NAD(+) + (S)-malate  (intracellular)
   Genes: Prede_0197

15. (S)-malate hydro-lyase (fumarate-forming), EC 4.2.1.2
   H2O + fumarate(2-) ⇌ (S)-malate  (intracellular)
   Genes: Prede_1530

16. 5-methyltetrahydrofolate:NAD+ oxidoreductase, EC 1.5.1.20
   H(+) + NADH(2-) + (6R)-5,10-methylenetetrahydrofolate ⇌ 5-methyltetrahydrofolate(2-) + NAD(+)  (intracellular)
   Genes: Prede_0311

17. phosphate:oxaloacetate carboxy-lyase (adding phosphate;phosphoenolpyruvate-forming), EC 4.1.1.31
   H(+) + oxaloacetate + phosphate ⇌ CO(2) + H2O + phosphoenolpyruvate  (intracellular)
   Genes: Prede_1281

18. ATP:pyruvate,phosphate phosphotransferase, EC 2.7.9.1
   pyruvate + ATP + phosphate ⇌ H(+) + diphosphate(3-) + AMP + phosphoenolpyruvate  (intracellular)
   Genes: Prede_0485

19. ATP:pyruvate,water phosphotransferase, EC 2.7.9.2
   H2O + pyruvate + ATP ⇌ 2 H(+) + AMP + phosphoenolpyruvate + phosphate  (intracellular)
   Genes: Prede_2293

20. Succinate:(acceptor) oxidoreductase, EC 1.3.5.1, 1.3.99.1
   H(+) + succinate(2-) + FAD ⇌ H(+) + FADH2 + fumarate(2-)  (intracellular)
   Genes: Prede_1463 or Prede_1464 or Prede_1465

Subsystem: Carbon fixation pathways in prokaryotes